Fluorobenzoate degradation - Cellulophaga baltica 18
KEGG pathway cbat00364
Organism: Cellulophaga baltica 18 (Prokaryotes > Bacteria > Bacteroidota > Cellulophaga)
Genes are placed on KEGG's reference pathway by orthology. The organism may not use every step.
Class: Metabolism > Xenobiotics biodegradation and metabolism

Reactions
5-Fluoromuconolactone => 2-Maleylacetate. 5-Fluoromuconolactone + H2O <=> 2-Maleylacetate + Hydrofluoric acid (R08120, EC 3.1.1.45). Catalysed by carboxymethylenebutenolidase: M666_05035.
4-Fluoromuconolactone => 2-Maleylacetate. 4-Fluoromuconolactone + H2O <=> 2-Maleylacetate + Hydrofluoric acid (R08121, EC 3.1.1.45). Catalysed by carboxymethylenebutenolidase: M666_05035.
